Pathway: Carbon metabolism - Bifidobacterium longum subsp. longum GT15
KEGG pathway blz01200
Organism: Bifidobacterium longum subsp. longum GT15 (Prokaryotes > Bacteria > Actinomycetota > Bifidobacterium)
Genes are placed on KEGG's reference pathway by orthology. The organism may not use every step.
Only part of this genome's gene assignments is listed here.
Class: Pathway map

[Pentose phosphate pathway (Pentose phosphate cycle) (module M00004, complete in this genome)]
(1) beta-D-Glucose 6-phosphate => D-Glucono-1,5-lactone 6-phosphate. beta-D-Glucose 6-phosphate + NADP+ <=> D-Glucono-1,5-lactone 6-phosphate + NADPH + H+ (R02736, EC 1.1.1.363, 1.1.1.49). Catalysed by glucose-6-phosphate 1-dehydrogenase: BLGT_01245. Alternatively: beta-D-Glucose 6-phosphate + NAD+ <=> D-Glucono-1,5-lactone 6-phosphate + NADH + H+ (R10907, EC 1.1.1.363). Catalysed by glucose-6-phosphate 1-dehydrogenase: BLGT_01245.
(2) D-Glucono-1,5-lactone 6-phosphate => 6-Phospho-D-gluconate. D-Glucono-1,5-lactone 6-phosphate + H2O <=> 6-Phospho-D-gluconate (R02035, EC 3.1.1.31). Catalysed by 6-phosphogluconolactonase: BLGT_01235.
(3) 6-Phospho-D-gluconate => D-Ribulose 5-phosphate. 6-Phospho-D-gluconate + NADP+ <=> D-Ribulose 5-phosphate + CO2 + NADPH + H+ (R01528, EC 1.1.1.44). Catalysed by 6-phosphogluconate dehydrogenase: BLGT_01230. Alternatively: 6-Phospho-D-gluconate + NAD+ <=> D-Ribulose 5-phosphate + CO2 + NADH + H+ (R10221, EC 1.1.1.343). Catalysed by 6-phosphogluconate dehydrogenase: BLGT_01230.
(4) D-Ribulose 5-phosphate <=> D-Xylulose 5-phosphate (R01529, EC 5.1.3.1). Catalysed by ribulose-phosphate 3-epimerase: BLGT_05360.
(5) From the product of step 3: D-Ribulose 5-phosphate <=> D-Ribose 5-phosphate. D-Ribose 5-phosphate <=> D-Ribulose 5-phosphate (R01056, EC 5.3.1.6). Catalysed by ribose 5-phosphate isomerase A: BLGT_08755.
(6) D-Ribose 5-phosphate + D-Xylulose 5-phosphate <=> Sedoheptulose 7-phosphate + D-Glyceraldehyde 3-phosphate. Sedoheptulose 7-phosphate + D-Glyceraldehyde 3-phosphate <=> D-Ribose 5-phosphate + D-Xylulose 5-phosphate (R01641, EC 2.2.1.1). Catalysed by transketolase: BLGT_05570.
(7) Sedoheptulose 7-phosphate + D-Glyceraldehyde 3-phosphate <=> D-Erythrose 4-phosphate + D-Fructose 6-phosphate (R08575, EC 2.2.1.2). Catalysed by transaldolase: BLGT_05575.
(8) D-Erythrose 4-phosphate + D-Xylulose 5-phosphate <=> D-Fructose 6-phosphate + D-Glyceraldehyde 3-phosphate. D-Fructose 6-phosphate + D-Glyceraldehyde 3-phosphate <=> D-Erythrose 4-phosphate + D-Xylulose 5-phosphate (R01067, EC 2.2.1.1). Catalysed by transketolase: BLGT_05570.
(9) D-Fructose 6-phosphate <=> alpha-D-Glucose 6-phosphate. alpha-D-Glucose 6-phosphate <=> D-Fructose 6-phosphate (R13199, EC 5.3.1.9). Catalysed by glucose-6-phosphate isomerase: BLGT_02180.
(10) alpha-D-Glucose 6-phosphate <=> beta-D-Glucose 6-phosphate (R02739, EC 5.3.1.9). Catalysed by glucose-6-phosphate isomerase: BLGT_02180.

[Glycolysis, core module involving three-carbon compounds (module M00002, complete in this genome)]
(1) Glycerone phosphate <=> D-Glyceraldehyde 3-phosphate. D-Glyceraldehyde 3-phosphate <=> Glycerone phosphate (R01015, EC 5.3.1.1). Catalysed by triosephosphate isomerase (TIM): BLGT_05610.
(2) D-Glyceraldehyde 3-phosphate <=> 3-Phospho-D-glyceroyl phosphate. D-Glyceraldehyde 3-phosphate + Orthophosphate + NAD+ <=> 3-Phospho-D-glyceroyl phosphate + NADH + H+ (R01061, EC 1.2.1.12). Catalysed by glyceraldehyde 3-phosphate dehydrogenase (phosphorylating): BLGT_06615.
(3) 3-Phospho-D-glyceroyl phosphate <=> 3-Phospho-D-glycerate. ATP + 3-Phospho-D-glycerate <=> ADP + 3-Phospho-D-glyceroyl phosphate (R01512, EC 2.7.2.3). Catalysed by phosphoglycerate kinase: pgk (BLGT_05615).
(4) 3-Phospho-D-glycerate <=> 2-Phospho-D-glycerate. 2-Phospho-D-glycerate <=> 3-Phospho-D-glycerate (R01518, EC 5.4.2.11). Catalysed by 2,3-bisphosphoglycerate-dependent phosphoglycerate mutase: BLGT_06185, gpmA (BLGT_08595).
(5) 2-Phospho-D-glycerate <=> Phosphoenolpyruvate. 2-Phospho-D-glycerate <=> Phosphoenolpyruvate + H2O (R00658, EC 4.2.1.11). Catalysed by enolase 1/2/3: eno (BLGT_03845).
(6) Phosphoenolpyruvate => Pyruvate. ATP + Pyruvate <=> ADP + Phosphoenolpyruvate (R00200, EC 2.7.1.40). Catalysed by pyruvate kinase: BLGT_04020.

[Serine biosynthesis, glycerate-3P => serine (module M00020, complete in this genome)]
(1) 3-Phospho-D-glycerate => 3-Phosphonooxypyruvate. 3-Phospho-D-glycerate + NAD+ <=> 3-Phosphonooxypyruvate + NADH + H+ (R01513, EC 1.1.1.95). Catalysed by D-3-phosphoglycerate dehydrogenase / 2-oxoglutarate reductase: BLGT_06920.
(2) 3-Phosphonooxypyruvate => O-Phospho-L-serine. O-Phospho-L-serine + 2-Oxoglutarate <=> 3-Phosphonooxypyruvate + L-Glutamate (R04173, EC 2.6.1.52). Catalysed by phosphoserine aminotransferase: BLGT_08575.
(3) O-Phospho-L-serine => L-Serine. O-Phospho-L-serine + H2O <=> L-Serine + Orthophosphate (R00582, EC 3.1.3.3). Catalysed by phosphoserine phosphatase: BLGT_07850.

[Citrate cycle, first carbon oxidation, oxaloacetate => 2-oxoglutarate (module M00010, complete in this genome)]
(1) Oxaloacetate + Acetyl-CoA <=> Citrate. Citrate + CoA <=> Acetyl-CoA + H2O + Oxaloacetate (R00351, EC 2.3.3.1). Catalysed by citrate synthase: gltA (BLGT_08135).
(2) Citrate => Isocitrate. Citrate <=> cis-Aconitate + H2O (R01325, EC 4.2.1.3). Catalysed by aconitate hydratase A / 2-methylisocitrate dehydratase: BLGT_06450. Then: Isocitrate <=> cis-Aconitate + H2O (R01900, EC 4.2.1.3). Catalysed by aconitate hydratase A / 2-methylisocitrate dehydratase: BLGT_06450. Alternatively: Citrate <=> Isocitrate (R01324, EC 4.2.1.3). Catalysed by aconitate hydratase A / 2-methylisocitrate dehydratase: BLGT_06450.
(3) Isocitrate => 2-Oxoglutarate. Isocitrate + NADP+ <=> Oxalosuccinate + NADPH + H+ (R01899, EC 1.1.1.42). Catalysed by isocitrate dehydrogenase: BLGT_05780. Then: Oxalosuccinate <=> 2-Oxoglutarate + CO2 (R00268, EC 1.1.1.42). Catalysed by isocitrate dehydrogenase: BLGT_05780. Alternatively: Isocitrate + NADP+ <=> 2-Oxoglutarate + CO2 + NADPH + H+ (R00267, EC 1.1.1.42). Catalysed by isocitrate dehydrogenase: BLGT_05780.

[Phosphate acetyltransferase-acetate kinase pathway, acetyl-CoA => acetate (module M00579, complete in this genome)]
(1) Acetyl-CoA <=> Acetyl phosphate. Acetyl-CoA + Orthophosphate <=> CoA + Acetyl phosphate (R00230, EC 2.3.1.8). Catalysed by phosphate acetyltransferase: BLGT_04115.
(2) Acetyl phosphate <=> Acetate. ATP + Acetate <=> ADP + Acetyl phosphate (R00315, EC 2.7.2.1). Catalysed by acetate kinase: BLGT_04110.

[Glycolysis (Embden-Meyerhof pathway), glucose => pyruvate (module M00001, partly present)]
(1) alpha-D-Glucose => alpha-D-Glucose 6-phosphate. ATP + alpha-D-Glucose <=> ADP + alpha-D-Glucose 6-phosphate (R01786, EC 2.7.1.2). Catalysed by glucokinase: BLGT_06750, BLGT_08395. Alternatively: Polyphosphate + alpha-D-Glucose <=> Polyphosphate + alpha-D-Glucose 6-phosphate (R02189, EC 2.7.1.63). Catalysed by polyphosphate glucokinase: BLGT_07500.
(2) alpha-D-Glucose 6-phosphate <=> D-Fructose 6-phosphate. Reaction R13199 (BLGT_02180), as in step 9 of module M00004.
(3) D-Fructose 6-phosphate => D-Fructose 1,6-bisphosphate. Reaction R00756 or R05805.
(4) D-Fructose 1,6-bisphosphate <=> Glycerone phosphate + D-Glyceraldehyde 3-phosphate (R01068, EC 4.1.2.13). Catalysed by fructose-bisphosphate aldolase, class II: BLGT_00730.
(5) Glycerone phosphate <=> D-Glyceraldehyde 3-phosphate. Reaction R01015 (BLGT_05610), as in step 1 of module M00002.
(6) D-Glyceraldehyde 3-phosphate <=> 3-Phospho-D-glyceroyl phosphate. Reaction R01061 (BLGT_06615), as in step 2 of module M00002.
(7) 3-Phospho-D-glyceroyl phosphate <=> 3-Phospho-D-glycerate. Reaction R01512 (pgk), as in step 3 of module M00002.
(8) 3-Phospho-D-glycerate <=> 2-Phospho-D-glycerate. Reaction R01518 (BLGT_06185, gpmA), as in step 4 of module M00002.
(9) 2-Phospho-D-glycerate <=> Phosphoenolpyruvate. Reaction R00658 (eno), as in step 5 of module M00002.
(10) Phosphoenolpyruvate => Pyruvate. Reaction R00200 (BLGT_04020), as in step 6 of module M00002.

[Further reactions]
- Acetyl-CoA => Malonyl-CoA. ATP + Acetyl-CoA + HCO3- <=> ADP + Orthophosphate + Malonyl-CoA (R00742, EC 6.4.1.2). Catalysed by acetyl-CoA/propionyl-CoA/long-chain acyl-CoA carboxylase, biotin carboxylase, biotin carboxyl carrier protein: BLGT_03240, BLGT_09310.
- Propanoyl-CoA => (S)-Methylmalonyl-CoA. ATP + Propanoyl-CoA + HCO3- <=> ADP + Orthophosphate + (S)-Methylmalonyl-CoA (R01859, EC 6.4.1.3). Catalysed by propionyl-CoA carboxylase beta subunit: BLGT_09305; acetyl-CoA/propionyl-CoA/long-chain acyl-CoA carboxylase, biotin carboxylase, biotin carboxyl carrier protein: BLGT_03240, BLGT_09310.
- Succinate <=> Fumarate. Quinone + Succinate <=> Hydroquinone + Fumarate (R02164, EC 1.3.5.1). Catalysed by succinate dehydrogenase flavoprotein subunit: BLGT_04340; succinate dehydrogenase iron-sulfur subunit: BLGT_04335.
- Phosphoenolpyruvate => Oxaloacetate. Orthophosphate + Oxaloacetate <=> H2O + Phosphoenolpyruvate + CO2 (R00345, EC 4.1.1.31). Catalysed by phosphoenolpyruvate carboxylase: BLGT_00475.
- Succinate <=> Succinyl-CoA. ATP + Succinate + CoA <=> ADP + Orthophosphate + Succinyl-CoA (R00405, EC 6.2.1.5). Catalysed by succinyl-CoA synthetase alpha subunit: BLGT_05470; succinyl-CoA synthetase beta subunit: BLGT_05475.
- D-Erythrose 4-phosphate + Glycerone phosphate => Sedoheptulose 1,7-bisphosphate. Sedoheptulose 1,7-bisphosphate <=> Glycerone phosphate + D-Erythrose 4-phosphate (R01829, EC 4.1.2.13). Catalysed by fructose-bisphosphate aldolase, class II: BLGT_00730.
- Glycine => L-Serine. 5,10-Methylenetetrahydrofolate + Glycine + H2O <=> Tetrahydrofolate + L-Serine (R00945, EC 2.1.2.1). Catalysed by glycine hydroxymethyltransferase: BLGT_03795.
- Glycine => Ammonia. Glycine + Tetrahydrofolate + NAD+ <=> 5,10-Methylenetetrahydrofolate + Ammonia + CO2 + NADH + H+ (R01221, EC 1.4.1.27). Catalysed by dihydrolipoyl dehydrogenase: BLGT_03590.
- Formate + Tetrahydrofolate => 10-Formyltetrahydrofolate. Tetrahydrofolate + Formate + ATP <=> ADP + Orthophosphate + 10-Formyltetrahydrofolate (R00943, EC 6.3.4.3). Catalysed by formate--tetrahydrofolate ligase: BLGT_01085.
- 10-Formyltetrahydrofolate => 5,10-Methenyltetrahydrofolate. 5,10-Methenyltetrahydrofolate + H2O <=> 10-Formyltetrahydrofolate + H+ (R01655, EC 3.5.4.9). Catalysed by methylenetetrahydrofolate dehydrogenase (NADP+) / methenyltetrahydrofolate cyclohydrolase: BLGT_03995.
- 5,10-Methenyltetrahydrofolate => 5,10-Methylenetetrahydrofolate. 5,10-Methylenetetrahydrofolate + NADP+ <=> 5,10-Methenyltetrahydrofolate + NADPH (R01220, EC 1.5.1.5). Catalysed by methylenetetrahydrofolate dehydrogenase (NADP+) / methenyltetrahydrofolate cyclohydrolase: BLGT_03995.
- 5,10-Methylenetetrahydrofolate => 5-Methyltetrahydrofolate. 5-Methyltetrahydrofolate + NAD+ <=> 5,10-Methylenetetrahydrofolate + NADH + H+ (R07168, EC 1.5.1.54). Catalysed by methylenetetrahydrofolate reductase (NADH): BLGT_05065.
- Dihydrolipoylprotein => Lipoylprotein. Dihydrolipoylprotein + NAD+ <=> Lipoylprotein + NADH + H+ (R03815, EC 1.8.1.4). Catalysed by dihydrolipoyl dehydrogenase: BLGT_03590.
- D-Ribose 5-phosphate <=> 5-Phospho-alpha-D-ribose 1-diphosphate. ATP + D-Ribose 5-phosphate <=> AMP + 5-Phospho-alpha-D-ribose 1-diphosphate (R01049, EC 2.7.6.1). Catalysed by ribose-phosphate pyrophosphokinase: BLGT_01365, BLGT_04150.
- (Z)-But-2-ene-1,2,3-tricarboxylate <=> (2S,3R)-3-Hydroxybutane-1,2,3-tricarboxylate. (2S,3R)-3-Hydroxybutane-1,2,3-tricarboxylate <=> (Z)-But-2-ene-1,2,3-tricarboxylate + H2O (R04425, EC 4.2.1.99). Catalysed by aconitate hydratase A / 2-methylisocitrate dehydratase: BLGT_06450.
- Pyruvate => Acetyl-CoA. Pyruvate + CoA + NAD+ <=> Acetyl-CoA + CO2 + NADH + H+ (R00209, EC 1.2.1.104). Catalysed by dihydrolipoyl dehydrogenase: BLGT_03590.
- 2-Oxoglutarate => Succinyl-CoA. 2-Oxoglutarate + CoA + NAD+ <=> Succinyl-CoA + CO2 + NADH + H+ (R08549, EC 1.2.1.105). Catalysed by dihydrolipoyl dehydrogenase: BLGT_03590.
- alpha-D-Glucose 6-phosphate <=> beta-D-Fructose 6-phosphate (R02740, EC 5.3.1.9). Catalysed by glucose-6-phosphate isomerase: BLGT_02180.
- L-Serine => Ammonia + Pyruvate. L-Serine <=> Pyruvate + Ammonia (R00220, EC 4.3.1.17, 4.3.1.19). Catalysed by L-serine dehydratase: BLGT_03875; threonine dehydratase: BLGT_00020.
- D-Gluconic acid => 6-Phospho-D-gluconate. ATP + D-Gluconic acid <=> ADP + 6-Phospho-D-gluconate (R01737, EC 2.7.1.12). Catalysed by gluconokinase: BLGT_00405.

[Modules complete in this genome]
- Serine biosynthesis, glycerate-3P => serine (M00020)
- Citrate cycle, first carbon oxidation, oxaloacetate => 2-oxoglutarate (M00010)
- Glycolysis, core module involving three-carbon compounds (M00002)
- Pentose phosphate pathway (Pentose phosphate cycle) (M00004)
- PRPP biosynthesis, ribose-5P => PRPP (M00005)
- Pentose phosphate pathway, oxidative phase, glucose-6P => ribulose-5P (M00006)
- Pentose phosphate pathway, non-oxidative phase, fructose-6P => ribose-5P (M00007)
- Phosphate acetyltransferase-acetate kinase pathway, acetyl-CoA => acetate (M00579)
